Folate biosynthesis in Leptospira borgpetersenii
Subsystem of 174.80 (emmamglass/PATHGENN), a genome-scale metabolic model of Leptospira borgpetersenii. It holds 12 reactions and 10 genes.
The model file names no subsystems; reactions are grouped by the subsystem or pathway that their identifiers have in BiGG, VMH, KEGG or MetaCyc, so a group may be only a fragment of its pathway.
The model names genes by KEGG entries, such as lbj:LBJ_2716. These are probably homologs, not this organism's own genes.

reaction | equation | compartment | EC | gene rule | PMID
7-carboxy-7-carbaguanine:ammonia ligase (ADP-forming) | 2-amino-4-oxo-4,7-dihydro-3H-pyrrolo[2,3-d]pyrimidine-5-carboxylate + NH3 + ATP → 7-Cyano-7-deazaguanine + H2O + ADP + Phosphate + H+ | cytosol | 6.3.4.20 | lbj:LBJ_2716 | -
7,8-dihydrofolate synthetase | Dihydropteroate + ATP + L-Glutamate → Dihydrofolate + ADP + Phosphate + H+ | cytosol | 6.3.2.12, 6.3.2.17 | lbj:LBJ_2330 | -
Molybdenum Cofactor Biosynthesis Protein 1 | H2O + GTP → 8-amino-2,12,12-trihydroxy-4,4a,5a,6,9,10,11,11a,12,12a-decahydro-[1,3,2]dioxaphosphinino[4',5':5,6]pyrano[3,2-g]pteridine 2-oxide + PPi + H+ | cytosol | 4.1.99.18 | hcv:FTV88_2809 | -
Gtp 8,9-Hydrolase | H2O + GTP → Formamidopyrimidine nucleoside triphosphate + H+ | cytosol | 3.5.4.16 | lmay:DPV73_05855 | -
Formamidopyrimidine Nucleoside Triphosphate Amidohydrolase | H2O + Formamidopyrimidine nucleoside triphosphate ⇌ 2,5-Diaminopyrimidine nucleoside triphosphate + Formate + H+ | cytosol | 3.5.4.16 | lmay:DPV73_05855 | -
2,5-Diaminopyrimidine Nucleoside Triphosphate Mutase | 2,5-Diaminopyrimidine nucleoside triphosphate ⇌ 2,5-Diamino-6-(5'-triphosphoryl-3',4'-trihydroxy-2'-oxopentyl)- amino-4-oxopyrimidine | cytosol | 3.5.4.16 | lmay:DPV73_05855 | -
2-Amino-4-Hydroxy-6-(Erythro-1,2,3-Trihydroxypropyl) Dihydropteridine Triphosphate Hydrolase | 2,5-Diamino-6-(5'-triphosphoryl-3',4'-trihydroxy-2'-oxopentyl)- amino-4-oxopyrimidine → H2O + 7,8-Dihydroneopterin 3'-triphosphate | cytosol | 3.5.4.16 | lmay:DPV73_05855 | -
2-Amino-4-Hydroxy-6-(Erythro-1,2,3-Trihydroxypropyl) Dihydropteridine Triphosphate Phosphohydrolase (Alkaline Optimum) | 7,8-Dihydroneopterin 3'-triphosphate + 3 H2O → Dihydroneopterin + 3 Phosphate + 2 H+ | cytosol | 3.1.3.1 | llm:llmg_1854 or lbl:LBL_0145 | -
Dihydroneopterin triphosphate pyrophosphatase | H2O + 7,8-Dihydroneopterin 3'-triphosphate → Dihydroneopterin phosphate + PPi + H+ | cytosol | 3.6.1.-, 3.6.1.67 | beb:AEM42_03085 | -
2-Amino-4-Hydroxy-6-(Erythro-1,2,3-Trihydroxypropyl) Dihydropteridine Triphosphate Lyase | 7,8-Dihydroneopterin 3'-triphosphate ⇌ 6-Pyruvoyltetrahydropterin + Triphosphate | cytosol | 4.2.3.12 | lbj:LBJ_1733 or lbj:LBJ_2715 | -
7,8-Dihydroneopterin 3'-Triphosphate Acetaldehyde-Lyase (6-Carboxy-5,6,7,8-Tetrahydropterin And Triphosphate-Forming) | H2O + 7,8-Dihydroneopterin 3'-triphosphate ⇌ 2-amino-4-oxo-3,4,5,6,7,8-hexahydropteridine-6-carboxylate + H+ + Acetaldehyde + Triphosphate | cytosol | 4.1.2.50 | lbj:LBJ_1733 or lbj:LBJ_2715 | -
2-amino-4-hydroxy-6-hydroxymethyldihydropteridine diphosphokinase | 6-hydroxymethyl dihydropterin + ATP ⇌ 2-Amino-4-hydroxy-6-hydroxymethyl-7-8-dihydropteridinediphosphate + AMP + 2 H+ | cytosol | 2.7.6.3 | lbj:LBJ_0346 | -